D-Amino acid metabolism - Allobosea sp. NBC_00550
KEGG pathway bow00470
Organism: Allobosea sp. NBC_00550 (Prokaryotes > Bacteria > Alphaproteobacteria > Allobosea)
Derived from the reference map by orthology, which does not show that the pathway is active here.
Only part of this genome's gene assignments is listed here.
Class: Metabolism > Metabolism of other amino acids

Reactions:
* L-Arginine <=> D-Arginine (R00567, EC 5.1.1.10). Catalysed by amino-acid racemase: NWE53_09685.
* L-Alanine <=> D-Alanine (R00401, EC 5.1.1.1). Catalysed by alanine racemase: alr (NWE53_06785).
* D-Alanine => D-Alanyl-D-alanine. ATP + 2 D-Alanine <=> ADP + Orthophosphate + D-Alanyl-D-alanine (R01150, EC 6.3.2.4). Catalysed by D-alanine-D-alanine ligase: NWE53_01245.
* L-Glutamine <=> D-Glutamine (R00579, EC 5.1.1.10). Catalysed by amino-acid racemase: NWE53_09685.
* D-Glutamine => D-Glutamate. D-Glutamine + H2O <=> D-Glutamate + Ammonia (R01579, EC 3.5.1.2). Catalysed by phosphoribosylformylglycinamidine synthase subunit PurQ / glutaminase: purQ (NWE53_18665).
* D-Glutamate => UDP-N-acetylmuramoyl-L-alanyl-D-glutamate. ATP + UDP-N-acetylmuramoyl-L-alanine + D-Glutamate <=> ADP + Orthophosphate + UDP-N-acetylmuramoyl-L-alanyl-D-glutamate (R02783, EC 6.3.2.9). Catalysed by UDP-N-acetylmuramoylalanine--D-glutamate ligase: murD (NWE53_10115).
* L-Glutamate <=> D-Glutamate (R00260, EC 5.1.1.3). Catalysed by glutamate racemase: murI (NWE53_08875).
* L-Serine <=> D-Serine (R00589, EC 5.1.1.10). Catalysed by amino-acid racemase: NWE53_09685.
* L-Ornithine <=> D-Ornithine (R00672, EC 5.1.1.10). Catalysed by amino-acid racemase: NWE53_09685.
* L-Cysteine <=> D-Cysteine (R00903, EC 5.1.1.10). Catalysed by amino-acid racemase: NWE53_09685.
* D-Cysteine => Pyruvate. D-Cysteine + H2O <=> Hydrogen sulfide + Ammonia + Pyruvate (R01874, EC 4.4.1.15). Catalysed by D-cysteine desulfhydrase: NWE53_22285, NWE53_27615.
* LL-2,6-Diaminoheptanedioate <=> meso-2,6-Diaminoheptanedioate (R02735, EC 5.1.1.7). Catalysed by diaminopimelate epimerase: dapF (NWE53_10750).
* meso-2,6-Diaminoheptanedioate => L-Lysine. meso-2,6-Diaminoheptanedioate <=> L-Lysine + CO2 (R00451, EC 4.1.1.20). Catalysed by diaminopimelate decarboxylase: lysA (NWE53_14355).
* L-Lysine <=> D-Lysine (R00460, EC 5.1.1.10). Catalysed by amino-acid racemase: NWE53_09685.
